One subsystem of iECDH10B_1368 (pascalaldo/bigg_models_data), a genome-scale metabolic model of an organism or community that the file does not name: 12 reactions and 37 genes.
The model file names no subsystems; reactions are grouped by the subsystem or pathway that their identifiers have in BiGG, VMH, KEGG or MetaCyc, so a group may be only a fragment of its pathway.

reaction | equation | compartment | EC | gene rule | PMID
acetate kinase | Acetate + ATP <=> Acetyl phosphate + ADP | cytosol | 2.7.2.1, 2.7.2.15 | ECDH10B_3289 or ECDH10B_2458 or ECDH10B_1990 | -
phosphotransacetylase | Acetyl-CoA + Phosphate <=> Acetyl phosphate + CoA | cytosol | 2.3.1.8 | ECDH10B_2459 or ECDH10B_2623 | -
acetyl-CoA synthetase | Acetate + ATP + CoA => Acetyl-CoA + AMP + Diphosphate | cytosol | 6.2.1.1 | ECDH10B_4259 | -
acetaldehyde dehydrogenase (acetylating) | Acetaldehyde + CoA + NAD+ <=> Acetyl-CoA + H+ + NADH | cytosol | 1.2.1.10 | ECDH10B_1302 | -
pyruvate synthase | CoA + 2 flavodoxin semi oxidized + Pyruvate <=> Acetyl-CoA + CO2 + 2 Flavodoxin reduced + H+ | cytosol | - | (ECDH10B_0749 and ECDH10B_1502) or (ECDH10B_3069 and ECDH10B_1502) | -
alcohol dehydrogenase (ethanol) | Ethanol + NAD+ <=> Acetaldehyde + H+ + NADH | cytosol | 1.1.1.1, 1.1.1.71 | ECDH10B_1609 or ECDH10B_1302 or ECDH10B_0311 | -
D-lactate dehydrogenase | D-Lactate + NAD+ <=> H+ + NADH + Pyruvate | cytosol | 1.1.1.28 | ECDH10B_2289 or ECDH10B_1505 | -
pyruvate formate lyase | CoA + Pyruvate => Acetyl-CoA + Formate | cytosol | 2.3.1.54 | (ECDH10B_0972 and ECDH10B_3288) or (ECDH10B_4139 and ECDH10B_4140) or ((ECDH10B_0972 and ECDH10B_3288) and ECDH10B_2747) | -
Formate-hydrogen lyase | Formate + H+ => CO2 + H2 | cytosol | - | (ECDH10B_4270 and (ECDH10B_2647 and ECDH10B_2648 and ECDH10B_2649 and ECDH10B_2650 and ECDH10B_2651 and ECDH10B_2652 and ECDH10B_2653 and ECDH10B_2654 and ECDH10B_2655 and ECDH10B_2656)) or (ECDH10B_4270 and (ECDH10B_2887 and ECDH10B_2888 and ECDH10B_2653 and ECDH10B_2890 and ECDH10B_2891 and ECDH10B_2892)) | - Closed in the default model.
Pyruvate flavodoxin oxidoreductase | CoA + flavodoxin-oxidized + H+ + Pyruvate => Acetyl-CoA + CO2 + flavodoxin-reduced | cytosol | 1.2.7.-, 1.2.7.1 | (ECDH10B_0749 and ECDH10B_1502) or (ECDH10B_3069 and ECDH10B_1502) | -
(S)-Malate:(acceptor) oxidoreductase | FAD + L-Malate => FADH2 + Oxaloacetate | cytosol | 1.1.5.4 | ECDH10B_2367 | -
oxaloacetate decarboxylase | H+ + Oxaloacetate => CO2 + Pyruvate | cytosol | 1.1.1.38, 1.1.1.40, 4.1.1.3 | ECDH10B_1991 | -

Subsystem: Pyruvate metabolism